estradiol biosynthesis I (via estrone) in [Clostridium] innocuum
Subsystem of I46 (AGStecher/OMM12-Resource), a genome-scale metabolic model of [Clostridium] innocuum. It holds 6 reactions.

reaction | equation | compartment | EC | gene rule | PMID
Estradiol-17beta:NAD+ 17-oxidoreductase | NAD + Estradiol <=> H+ + NADH + Estrone | cytosol | 1.1.1.62 | - | -
Estradiol-17beta:NADP+ 17-oxidoreductase | NADP + Estradiol <=> H+ + NADPH + Estrone | cytosol | 1.1.1.62 | - | -
Estriol:NAD+ 17-oxidoreductase | NAD + Estriol <=> H+ + NADH + 16alpha-Hydroxyestrone | cytosol | 1.1.1.62 | - | -
Estriol:NADP+ 17-oxidoreductase | NADP + Estriol <=> H+ + NADPH + 16alpha-Hydroxyestrone | cytosol | 1.1.1.62 | - | -
11beta,17beta-dihydroxy-4-androsten-3-one:NAD+ 17-oxidoreductase | NAD + 11beta-Hydroxytestosterone <=> H+ + NADH + 4-Androsten-11beta-ol-3,17-dione | cytosol | 1.1.1.62 | - | -
11beta,17beta-dihydroxy-4-androsten-3-one:NADP+ 17-oxidoreductase | NADP + 11beta-Hydroxytestosterone <=> H+ + NADPH + 4-Androsten-11beta-ol-3,17-dione | cytosol | 1.1.1.62 | - | -